SRR9220394.asm1 (Gibbons-Lab/2021_microbiome_course_data): Glutamate metabolism
Organism: an organism or community that the file does not name
8 reactions and 15 genes.
The model file names no subsystems; reactions are grouped by the subsystem or pathway that their identifiers have in BiGG, VMH, KEGG or MetaCyc, so a group may be only a fragment of its pathway.

1. Glutaminase, EC 1.4.1.13, 1.4.7.1, 3.5.1.2, 3.5.1.38, 4.3.3.6, 6.3.4.2, 6.3.5.2, 6.3.5.4, 6.3.5.5
   L-Glutamine + H2O -> L-Glutamate + Ammonium  (periplasm)
   Genes: k141_150_8

2. UDP N acetylglucosamine diphosphorylase, EC 2.7.7.23
   N-Acetyl-D-glucosamine 1-phosphate + H+ + UTP <-> Diphosphate + UDP-N-acetyl-D-galactosamine  (cytosol)
   Genes: k141_225_20

3. Glutamine synthetase, EC 6.3.1.2
   ATP + L-Glutamate + Ammonium -> ADP + L-Glutamine + H+ + Phosphate  (cytosol)
   Genes: k141_375_8

4. Glutaminase, EC 1.4.1.13, 1.4.7.1, 3.5.1.2, 3.5.1.38, 4.3.3.6, 6.3.4.2, 6.3.5.2, 6.3.5.4, 6.3.5.5
   L-Glutamine + H2O -> L-Glutamate + Ammonium  (cytosol)
   Genes: k141_1057_50 or k141_1262_27 or k141_150_8 or k141_172_8 or k141_172_9 or k141_574_1 or k141_713_23

5. Glutamate dehydrogenase  NAD, EC 1.4.1.2, 1.4.1.3, 1.4.1.4
   L-Glutamate + H2O + NAD+ <-> 2-Oxoglutarate + H+ + NADH + Ammonium  (cytosol)
   Genes: k141_813_2

6. Glutamate dehydrogenase (NADP), EC 1.4.1.13, 1.4.1.3, 1.4.1.4
   L-Glutamate + H2O + NADP+ <-> 2-Oxoglutarate + H+ + NADPH + Ammonium  (cytosol)
   Genes: k141_813_2

7. Glutamate synthase  NADH2, EC 1.4.1.14
   2-Oxoglutarate + L-Glutamine + H+ + NADH -> 2 L-Glutamate + NAD+  (cytosol)
   Genes: k141_1057_50 or k141_1216_96 or k141_788_15

8. Glutamate synthase (NADPH), EC 1.4.1.13
   2-Oxoglutarate + L-Glutamine + H+ + NADPH -> 2 L-Glutamate + NADP+  (cytosol)
   Genes: k141_1057_50 or k141_1216_96 or k141_175_16 or k141_421_1 or k141_556_57